Water-water cycle in an organism or community that the file does not name (part 8 of 15)
Subsystem of Model Exported from COBRA Toolbox (emilpaulitz/PCM), a genome-scale metabolic model of an organism or community that the file does not name. It holds 859 reactions and 61 genes.

- 2 H2O, water [chloroplast] + 4 H+, proton [chloroplast] + 4 Photon [chloroplast] + 2 Plastoquinone-9 [chloroplast] -> O2, oxygen [chloroplast] + 4 H+, proton [thylakoidLumen] + 2 Plastoquinol-9 [chloroplast]. photosystem II (EC 1.10.3.9), encoded by ATZin9_CG10200 and ATZin9_CG10860 and ATZin9_CG10870 and ATZin9_CG11200 and AtCg00070 and AtCg00080 and AtCg00220 and AtCg00270 and AtCg00300 and AtCg00550 and AtCg00560 and AtCg00570 and AtCg00580 and AtCg00690 and AtCg00700 and ATZin9_1G15510 and ATZin9_1G42340 and ATZin9_1G59980 and ATZin9_1G70640 and ATZin9_2G15290 and ATZin9_2G30920 and ATZin9_3G30300 and ATZin9_3G46220 and ATZin9_4G28790. KEGG R09503.
- 2 H2O, water [chloroplast] + 4 H+, proton [chloroplast] + 4 Photon [chloroplast] + 2 Plastoquinone-9 [chloroplast] -> O2, oxygen [chloroplast] + 4 H+, proton [thylakoidLumen] + 2 Plastoquinol-9 [chloroplast]. photosystem II (EC 1.10.3.9), encoded by ATZin9_CG10200 and ATZin9_CG10800 and ATZin9_CG10930 and ATZin9_CG11200 and AtCg00070 and AtCg00080 and AtCg00220 and AtCg00270 and AtCg00300 and AtCg00550 and AtCg00560 and AtCg00570 and AtCg00580 and AtCg00690 and AtCg00700 and ATZin9_1G15510 and ATZin9_1G42340 and ATZin9_1G59980 and ATZin9_1G70640 and ATZin9_2G15290 and ATZin9_2G30920 and ATZin9_3G30300 and ATZin9_3G46220 and ATZin9_4G28790. KEGG R09503.
- 2 H2O, water [chloroplast] + 4 H+, proton [chloroplast] + 4 Photon [chloroplast] + 2 Plastoquinone-9 [chloroplast] -> O2, oxygen [chloroplast] + 4 H+, proton [thylakoidLumen] + 2 Plastoquinol-9 [chloroplast]. photosystem II (EC 1.10.3.9), encoded by ATZin9_CG10200 and ATZin9_CG10790 and ATZin9_CG10940 and ATZin9_CG11200 and AtCg00070 and AtCg00080 and AtCg00220 and AtCg00270 and AtCg00300 and AtCg00550 and AtCg00560 and AtCg00570 and AtCg00580 and AtCg00690 and AtCg00700 and ATZin9_1G15510 and ATZin9_1G42340 and ATZin9_1G59980 and ATZin9_1G70640 and ATZin9_2G15290 and ATZin9_2G30920 and ATZin9_3G30300 and ATZin9_3G46220 and ATZin9_4G28790. KEGG R09503.
- 2 H2O, water [chloroplast] + 4 H+, proton [chloroplast] + 4 Photon [chloroplast] + 2 Plastoquinone-9 [chloroplast] -> O2, oxygen [chloroplast] + 4 H+, proton [thylakoidLumen] + 2 Plastoquinol-9 [chloroplast]. photosystem II (EC 1.10.3.9), encoded by ATZin9_CG10440 and ATZin9_CG10550 and ATZin9_CG10930 and ATZin9_CG11200 and AtCg00070 and AtCg00080 and AtCg00220 and AtCg00270 and AtCg00300 and AtCg00550 and AtCg00560 and AtCg00570 and AtCg00580 and AtCg00690 and AtCg00700 and ATZin9_1G15510 and ATZin9_1G42340 and ATZin9_1G59980 and ATZin9_1G70640 and ATZin9_2G15290 and ATZin9_2G30920 and ATZin9_3G30300 and ATZin9_3G46220 and ATZin9_4G28790. KEGG R09503.
- 2 H2O, water [chloroplast] + 4 H+, proton [chloroplast] + 4 Photon [chloroplast] + 2 Plastoquinone-9 [chloroplast] -> O2, oxygen [chloroplast] + 4 H+, proton [thylakoidLumen] + 2 Plastoquinol-9 [chloroplast]. photosystem II (EC 1.10.3.9), encoded by ATZin9_CG10440 and ATZin9_CG10540 and ATZin9_CG10940 and ATZin9_CG11200 and AtCg00070 and AtCg00080 and AtCg00220 and AtCg00270 and AtCg00300 and AtCg00550 and AtCg00560 and AtCg00570 and AtCg00580 and AtCg00690 and AtCg00700 and ATZin9_1G15510 and ATZin9_1G42340 and ATZin9_1G59980 and ATZin9_1G70640 and ATZin9_2G15290 and ATZin9_2G30920 and ATZin9_3G30300 and ATZin9_3G46220 and ATZin9_4G28790. KEGG R09503.
- 2 H2O, water [chloroplast] + 4 H+, proton [chloroplast] + 4 Photon [chloroplast] + 2 Plastoquinone-9 [chloroplast] -> O2, oxygen [chloroplast] + 4 H+, proton [thylakoidLumen] + 2 Plastoquinol-9 [chloroplast]. photosystem II (EC 1.10.3.9), encoded by ATZin9_CG10200 and ATZin9_CG10860 and ATZin9_CG10870 and ATZin9_CG11140 and AtCg00070 and AtCg00080 and AtCg00220 and AtCg00270 and AtCg00300 and AtCg00550 and AtCg00560 and AtCg00570 and AtCg00580 and AtCg00690 and AtCg00700 and ATZin9_1G15510 and ATZin9_1G42340 and ATZin9_1G59980 and ATZin9_1G70640 and ATZin9_2G15290 and ATZin9_2G30920 and ATZin9_3G30300 and ATZin9_3G46220 and ATZin9_4G28790. KEGG R09503.
- 2 H2O, water [chloroplast] + 4 H+, proton [chloroplast] + 4 Photon [chloroplast] + 2 Plastoquinone-9 [chloroplast] -> O2, oxygen [chloroplast] + 4 H+, proton [thylakoidLumen] + 2 Plastoquinol-9 [chloroplast]. photosystem II (EC 1.10.3.9), encoded by ATZin9_CG10440 and ATZin9_CG10550 and ATZin9_CG10790 and ATZin9_CG11200 and AtCg00070 and AtCg00080 and AtCg00220 and AtCg00270 and AtCg00300 and AtCg00550 and AtCg00560 and AtCg00570 and AtCg00580 and AtCg00690 and AtCg00700 and ATZin9_1G15510 and ATZin9_1G42340 and ATZin9_1G59980 and ATZin9_1G70640 and ATZin9_2G15290 and ATZin9_2G30920 and ATZin9_3G30300 and ATZin9_4G28790 and ATZin9_5G64690. KEGG R09503.
- 2 H2O, water [chloroplast] + 4 H+, proton [chloroplast] + 4 Photon [chloroplast] + 2 Plastoquinone-9 [chloroplast] -> O2, oxygen [chloroplast] + 4 H+, proton [thylakoidLumen] + 2 Plastoquinol-9 [chloroplast]. photosystem II (EC 1.10.3.9), encoded by ATZin9_CG10200 and ATZin9_CG10800 and ATZin9_CG10930 and ATZin9_CG11140 and AtCg00070 and AtCg00080 and AtCg00220 and AtCg00270 and AtCg00300 and AtCg00550 and AtCg00560 and AtCg00570 and AtCg00580 and AtCg00690 and AtCg00700 and ATZin9_1G15510 and ATZin9_1G42340 and ATZin9_1G59980 and ATZin9_1G70640 and ATZin9_2G15290 and ATZin9_2G30920 and ATZin9_3G30300 and ATZin9_3G46220 and ATZin9_4G28790. KEGG R09503.
- 2 H2O, water [chloroplast] + 4 H+, proton [chloroplast] + 4 Photon [chloroplast] + 2 Plastoquinone-9 [chloroplast] -> O2, oxygen [chloroplast] + 4 H+, proton [thylakoidLumen] + 2 Plastoquinol-9 [chloroplast]. photosystem II (EC 1.10.3.9), encoded by ATZin9_CG10200 and ATZin9_CG10790 and ATZin9_CG10940 and ATZin9_CG11140 and AtCg00070 and AtCg00080 and AtCg00220 and AtCg00270 and AtCg00300 and AtCg00550 and AtCg00560 and AtCg00570 and AtCg00580 and AtCg00690 and AtCg00700 and ATZin9_1G15510 and ATZin9_1G42340 and ATZin9_1G59980 and ATZin9_1G70640 and ATZin9_2G15290 and ATZin9_2G30920 and ATZin9_3G30300 and ATZin9_3G46220 and ATZin9_4G28790. KEGG R09503.
- 2 H2O, water [chloroplast] + 4 H+, proton [chloroplast] + 4 Photon [chloroplast] + 2 Plastoquinone-9 [chloroplast] -> O2, oxygen [chloroplast] + 4 H+, proton [thylakoidLumen] + 2 Plastoquinol-9 [chloroplast]. photosystem II (EC 1.10.3.9), encoded by ATZin9_CG10440 and ATZin9_CG10550 and ATZin9_CG10930 and ATZin9_CG11140 and AtCg00070 and AtCg00080 and AtCg00220 and AtCg00270 and AtCg00300 and AtCg00550 and AtCg00560 and AtCg00570 and AtCg00580 and AtCg00690 and AtCg00700 and ATZin9_1G15510 and ATZin9_1G42340 and ATZin9_1G59980 and ATZin9_1G70640 and ATZin9_2G15290 and ATZin9_2G30920 and ATZin9_3G30300 and ATZin9_3G46220 and ATZin9_4G28790. KEGG R09503.
- 2 H2O, water [chloroplast] + 4 H+, proton [chloroplast] + 4 Photon [chloroplast] + 2 Plastoquinone-9 [chloroplast] -> O2, oxygen [chloroplast] + 4 H+, proton [thylakoidLumen] + 2 Plastoquinol-9 [chloroplast]. photosystem II (EC 1.10.3.9), encoded by ATZin9_CG10440 and ATZin9_CG10540 and ATZin9_CG10940 and ATZin9_CG11140 and AtCg00070 and AtCg00080 and AtCg00220 and AtCg00270 and AtCg00300 and AtCg00550 and AtCg00560 and AtCg00570 and AtCg00580 and AtCg00690 and AtCg00700 and ATZin9_1G15510 and ATZin9_1G42340 and ATZin9_1G59980 and ATZin9_1G70640 and ATZin9_2G15290 and ATZin9_2G30920 and ATZin9_3G30300 and ATZin9_3G46220 and ATZin9_4G28790. KEGG R09503.
- 2 H2O, water [chloroplast] + 4 H+, proton [chloroplast] + 4 Photon [chloroplast] + 2 Plastoquinone-9 [chloroplast] -> O2, oxygen [chloroplast] + 4 H+, proton [thylakoidLumen] + 2 Plastoquinol-9 [chloroplast]. photosystem II (EC 1.10.3.9), encoded by ATZin9_CG10200 and ATZin9_CG10800 and ATZin9_CG10860 and ATZin9_CG11200 and AtCg00070 and AtCg00080 and AtCg00220 and AtCg00270 and AtCg00300 and AtCg00550 and AtCg00560 and AtCg00570 and AtCg00580 and AtCg00690 and AtCg00700 and ATZin9_1G15510 and ATZin9_1G42340 and ATZin9_1G59980 and ATZin9_1G70640 and ATZin9_2G15290 and ATZin9_2G30920 and ATZin9_3G30300 and ATZin9_3G46220 and ATZin9_4G28790. KEGG R09503.
- 2 H2O, water [chloroplast] + 4 H+, proton [chloroplast] + 4 Photon [chloroplast] + 2 Plastoquinone-9 [chloroplast] -> O2, oxygen [chloroplast] + 4 H+, proton [thylakoidLumen] + 2 Plastoquinol-9 [chloroplast]. photosystem II (EC 1.10.3.9), encoded by ATZin9_CG10200 and ATZin9_CG10790 and ATZin9_CG10870 and ATZin9_CG11200 and AtCg00070 and AtCg00080 and AtCg00220 and AtCg00270 and AtCg00300 and AtCg00550 and AtCg00560 and AtCg00570 and AtCg00580 and AtCg00690 and AtCg00700 and ATZin9_1G15510 and ATZin9_1G42340 and ATZin9_1G59980 and ATZin9_1G70640 and ATZin9_2G15290 and ATZin9_2G30920 and ATZin9_3G30300 and ATZin9_3G46220 and ATZin9_4G28790. KEGG R09503.
- 2 H2O, water [chloroplast] + 4 H+, proton [chloroplast] + 4 Photon [chloroplast] + 2 Plastoquinone-9 [chloroplast] -> O2, oxygen [chloroplast] + 4 H+, proton [thylakoidLumen] + 2 Plastoquinol-9 [chloroplast]. photosystem II (EC 1.10.3.9), encoded by ATZin9_CG10440 and ATZin9_CG10550 and ATZin9_CG10860 and ATZin9_CG11200 and AtCg00070 and AtCg00080 and AtCg00220 and AtCg00270 and AtCg00300 and AtCg00550 and AtCg00560 and AtCg00570 and AtCg00580 and AtCg00690 and AtCg00700 and ATZin9_1G15510 and ATZin9_1G42340 and ATZin9_1G59980 and ATZin9_1G70640 and ATZin9_2G15290 and ATZin9_2G30920 and ATZin9_3G30300 and ATZin9_3G46220 and ATZin9_4G28790. KEGG R09503.
- 2 H2O, water [chloroplast] + 4 H+, proton [chloroplast] + 4 Photon [chloroplast] + 2 Plastoquinone-9 [chloroplast] -> O2, oxygen [chloroplast] + 4 H+, proton [thylakoidLumen] + 2 Plastoquinol-9 [chloroplast]. photosystem II (EC 1.10.3.9), encoded by ATZin9_CG10440 and ATZin9_CG10540 and ATZin9_CG10870 and ATZin9_CG11200 and AtCg00070 and AtCg00080 and AtCg00220 and AtCg00270 and AtCg00300 and AtCg00550 and AtCg00560 and AtCg00570 and AtCg00580 and AtCg00690 and AtCg00700 and ATZin9_1G15510 and ATZin9_1G42340 and ATZin9_1G59980 and ATZin9_1G70640 and ATZin9_2G15290 and ATZin9_2G30920 and ATZin9_3G30300 and ATZin9_3G46220 and ATZin9_4G28790. KEGG R09503.
- 2 H2O, water [chloroplast] + 4 H+, proton [chloroplast] + 4 Photon [chloroplast] + 2 Plastoquinone-9 [chloroplast] -> O2, oxygen [chloroplast] + 4 H+, proton [thylakoidLumen] + 2 Plastoquinol-9 [chloroplast]. photosystem II (EC 1.10.3.9), encoded by ATZin9_CG10200 and ATZin9_CG10800 and ATZin9_CG10860 and ATZin9_CG11140 and AtCg00070 and AtCg00080 and AtCg00220 and AtCg00270 and AtCg00300 and AtCg00550 and AtCg00560 and AtCg00570 and AtCg00580 and AtCg00690 and AtCg00700 and ATZin9_1G15510 and ATZin9_1G42340 and ATZin9_1G59980 and ATZin9_1G70640 and ATZin9_2G15290 and ATZin9_2G30920 and ATZin9_3G30300 and ATZin9_3G46220 and ATZin9_4G28790. KEGG R09503.
- 2 H2O, water [chloroplast] + 4 H+, proton [chloroplast] + 4 Photon [chloroplast] + 2 Plastoquinone-9 [chloroplast] -> O2, oxygen [chloroplast] + 4 H+, proton [thylakoidLumen] + 2 Plastoquinol-9 [chloroplast]. photosystem II (EC 1.10.3.9), encoded by ATZin9_CG10200 and ATZin9_CG10790 and ATZin9_CG10870 and ATZin9_CG11140 and AtCg00070 and AtCg00080 and AtCg00220 and AtCg00270 and AtCg00300 and AtCg00550 and AtCg00560 and AtCg00570 and AtCg00580 and AtCg00690 and AtCg00700 and ATZin9_1G15510 and ATZin9_1G42340 and ATZin9_1G59980 and ATZin9_1G70640 and ATZin9_2G15290 and ATZin9_2G30920 and ATZin9_3G30300 and ATZin9_3G46220 and ATZin9_4G28790. KEGG R09503.
- 2 H2O, water [chloroplast] + 4 H+, proton [chloroplast] + 4 Photon [chloroplast] + 2 Plastoquinone-9 [chloroplast] -> O2, oxygen [chloroplast] + 4 H+, proton [thylakoidLumen] + 2 Plastoquinol-9 [chloroplast]. photosystem II (EC 1.10.3.9), encoded by ATZin9_CG10440 and ATZin9_CG10540 and ATZin9_CG10800 and ATZin9_CG11200 and AtCg00070 and AtCg00080 and AtCg00220 and AtCg00270 and AtCg00300 and AtCg00550 and AtCg00560 and AtCg00570 and AtCg00580 and AtCg00690 and AtCg00700 and ATZin9_1G15510 and ATZin9_1G42340 and ATZin9_1G59980 and ATZin9_1G70640 and ATZin9_2G15290 and ATZin9_2G30920 and ATZin9_3G30300 and ATZin9_4G28790 and ATZin9_5G64690. KEGG R09503.
- 2 H2O, water [chloroplast] + 4 H+, proton [chloroplast] + 4 Photon [chloroplast] + 2 Plastoquinone-9 [chloroplast] -> O2, oxygen [chloroplast] + 4 H+, proton [thylakoidLumen] + 2 Plastoquinol-9 [chloroplast]. photosystem II (EC 1.10.3.9), encoded by ATZin9_CG10440 and ATZin9_CG10550 and ATZin9_CG10860 and ATZin9_CG11140 and AtCg00070 and AtCg00080 and AtCg00220 and AtCg00270 and AtCg00300 and AtCg00550 and AtCg00560 and AtCg00570 and AtCg00580 and AtCg00690 and AtCg00700 and ATZin9_1G15510 and ATZin9_1G42340 and ATZin9_1G59980 and ATZin9_1G70640 and ATZin9_2G15290 and ATZin9_2G30920 and ATZin9_3G30300 and ATZin9_3G46220 and ATZin9_4G28790. KEGG R09503.
- 2 H2O, water [chloroplast] + 4 H+, proton [chloroplast] + 4 Photon [chloroplast] + 2 Plastoquinone-9 [chloroplast] -> O2, oxygen [chloroplast] + 4 H+, proton [thylakoidLumen] + 2 Plastoquinol-9 [chloroplast]. photosystem II (EC 1.10.3.9), encoded by ATZin9_CG10440 and ATZin9_CG10540 and ATZin9_CG10870 and ATZin9_CG11140 and AtCg00070 and AtCg00080 and AtCg00220 and AtCg00270 and AtCg00300 and AtCg00550 and AtCg00560 and AtCg00570 and AtCg00580 and AtCg00690 and AtCg00700 and ATZin9_1G15510 and ATZin9_1G42340 and ATZin9_1G59980 and ATZin9_1G70640 and ATZin9_2G15290 and ATZin9_2G30920 and ATZin9_3G30300 and ATZin9_3G46220 and ATZin9_4G28790. KEGG R09503.
- 2 H2O, water [chloroplast] + 4 H+, proton [chloroplast] + 4 Photon [chloroplast] + 2 Plastoquinone-9 [chloroplast] -> O2, oxygen [chloroplast] + 4 H+, proton [thylakoidLumen] + 2 Plastoquinol-9 [chloroplast]. photosystem II (EC 1.10.3.9), encoded by ATZin9_CG10200 and ATZin9_CG10790 and ATZin9_CG10800 and ATZin9_CG11200 and AtCg00070 and AtCg00080 and AtCg00220 and AtCg00270 and AtCg00300 and AtCg00550 and AtCg00560 and AtCg00570 and AtCg00580 and AtCg00690 and AtCg00700 and ATZin9_1G15510 and ATZin9_1G42340 and ATZin9_1G59980 and ATZin9_1G70640 and ATZin9_2G15290 and ATZin9_2G30920 and ATZin9_3G30300 and ATZin9_3G46220 and ATZin9_4G28790. KEGG R09503.
- 2 H2O, water [chloroplast] + 4 H+, proton [chloroplast] + 4 Photon [chloroplast] + 2 Plastoquinone-9 [chloroplast] -> O2, oxygen [chloroplast] + 4 H+, proton [thylakoidLumen] + 2 Plastoquinol-9 [chloroplast]. photosystem II (EC 1.10.3.9), encoded by ATZin9_CG10440 and ATZin9_CG10550 and ATZin9_CG10790 and ATZin9_CG11200 and AtCg00070 and AtCg00080 and AtCg00220 and AtCg00270 and AtCg00300 and AtCg00550 and AtCg00560 and AtCg00570 and AtCg00580 and AtCg00690 and AtCg00700 and ATZin9_1G15510 and ATZin9_1G42340 and ATZin9_1G59980 and ATZin9_1G70640 and ATZin9_2G15290 and ATZin9_2G30920 and ATZin9_3G30300 and ATZin9_3G46220 and ATZin9_4G28790. KEGG R09503.
- 2 H2O, water [chloroplast] + 4 H+, proton [chloroplast] + 4 Photon [chloroplast] + 2 Plastoquinone-9 [chloroplast] -> O2, oxygen [chloroplast] + 4 H+, proton [thylakoidLumen] + 2 Plastoquinol-9 [chloroplast]. photosystem II (EC 1.10.3.9), encoded by ATZin9_CG10440 and ATZin9_CG10540 and ATZin9_CG10800 and ATZin9_CG11200 and AtCg00070 and AtCg00080 and AtCg00220 and AtCg00270 and AtCg00300 and AtCg00550 and AtCg00560 and AtCg00570 and AtCg00580 and AtCg00690 and AtCg00700 and ATZin9_1G15510 and ATZin9_1G42340 and ATZin9_1G59980 and ATZin9_1G70640 and ATZin9_2G15290 and ATZin9_2G30920 and ATZin9_3G30300 and ATZin9_3G46220 and ATZin9_4G28790. KEGG R09503.
- 2 H2O, water [chloroplast] + 4 H+, proton [chloroplast] + 4 Photon [chloroplast] + 2 Plastoquinone-9 [chloroplast] -> O2, oxygen [chloroplast] + 4 H+, proton [thylakoidLumen] + 2 Plastoquinol-9 [chloroplast]. photosystem II (EC 1.10.3.9), encoded by ATZin9_CG10200 and ATZin9_CG10790 and ATZin9_CG10800 and ATZin9_CG11140 and AtCg00070 and AtCg00080 and AtCg00220 and AtCg00270 and AtCg00300 and AtCg00550 and AtCg00560 and AtCg00570 and AtCg00580 and AtCg00690 and AtCg00700 and ATZin9_1G15510 and ATZin9_1G42340 and ATZin9_1G59980 and ATZin9_1G70640 and ATZin9_2G15290 and ATZin9_2G30920 and ATZin9_3G30300 and ATZin9_3G46220 and ATZin9_4G28790. KEGG R09503.
- 2 H2O, water [chloroplast] + 4 H+, proton [chloroplast] + 4 Photon [chloroplast] + 2 Plastoquinone-9 [chloroplast] -> O2, oxygen [chloroplast] + 4 H+, proton [thylakoidLumen] + 2 Plastoquinol-9 [chloroplast]. photosystem II (EC 1.10.3.9), encoded by ATZin9_CG10440 and ATZin9_CG10550 and ATZin9_CG10790 and ATZin9_CG11140 and AtCg00070 and AtCg00080 and AtCg00220 and AtCg00270 and AtCg00300 and AtCg00550 and AtCg00560 and AtCg00570 and AtCg00580 and AtCg00690 and AtCg00700 and ATZin9_1G15510 and ATZin9_1G42340 and ATZin9_1G59980 and ATZin9_1G70640 and ATZin9_2G15290 and ATZin9_2G30920 and ATZin9_3G30300 and ATZin9_3G46220 and ATZin9_4G28790. KEGG R09503.
- 2 H2O, water [chloroplast] + 4 H+, proton [chloroplast] + 4 Photon [chloroplast] + 2 Plastoquinone-9 [chloroplast] -> O2, oxygen [chloroplast] + 4 H+, proton [thylakoidLumen] + 2 Plastoquinol-9 [chloroplast]. photosystem II (EC 1.10.3.9), encoded by ATZin9_CG10440 and ATZin9_CG10540 and ATZin9_CG10800 and ATZin9_CG11140 and AtCg00070 and AtCg00080 and AtCg00220 and AtCg00270 and AtCg00300 and AtCg00550 and AtCg00560 and AtCg00570 and AtCg00580 and AtCg00690 and AtCg00700 and ATZin9_1G15510 and ATZin9_1G42340 and ATZin9_1G59980 and ATZin9_1G70640 and ATZin9_2G15290 and ATZin9_2G30920 and ATZin9_3G30300 and ATZin9_3G46220 and ATZin9_4G28790. KEGG R09503.
- 2 H2O, water [chloroplast] + 4 H+, proton [chloroplast] + 4 Photon [chloroplast] + 2 Plastoquinone-9 [chloroplast] -> O2, oxygen [chloroplast] + 4 H+, proton [thylakoidLumen] + 2 Plastoquinol-9 [chloroplast]. photosystem II (EC 1.10.3.9), encoded by ATZin9_CG10330 and ATZin9_CG10440 and ATZin9_CG10930 and ATZin9_CG11200 and AtCg00070 and AtCg00080 and AtCg00220 and AtCg00270 and AtCg00300 and AtCg00550 and AtCg00560 and AtCg00570 and AtCg00580 and AtCg00690 and AtCg00700 and ATZin9_1G15510 and ATZin9_1G42340 and ATZin9_1G59980 and ATZin9_1G70640 and ATZin9_2G15290 and ATZin9_2G30920 and ATZin9_3G30300 and ATZin9_3G46220 and ATZin9_4G28790. KEGG R09503.
- 2 H2O, water [chloroplast] + 4 H+, proton [chloroplast] + 4 Photon [chloroplast] + 2 Plastoquinone-9 [chloroplast] -> O2, oxygen [chloroplast] + 4 H+, proton [thylakoidLumen] + 2 Plastoquinol-9 [chloroplast]. photosystem II (EC 1.10.3.9), encoded by ATZin9_CG10320 and ATZin9_CG10440 and ATZin9_CG10940 and ATZin9_CG11200 and AtCg00070 and AtCg00080 and AtCg00220 and AtCg00270 and AtCg00300 and AtCg00550 and AtCg00560 and AtCg00570 and AtCg00580 and AtCg00690 and AtCg00700 and ATZin9_1G15510 and ATZin9_1G42340 and ATZin9_1G59980 and ATZin9_1G70640 and ATZin9_2G15290 and ATZin9_2G30920 and ATZin9_3G30300 and ATZin9_3G46220 and ATZin9_4G28790. KEGG R09503.
- 2 H2O, water [chloroplast] + 4 H+, proton [chloroplast] + 4 Photon [chloroplast] + 2 Plastoquinone-9 [chloroplast] -> O2, oxygen [chloroplast] + 4 H+, proton [thylakoidLumen] + 2 Plastoquinol-9 [chloroplast]. photosystem II (EC 1.10.3.9), encoded by ATZin9_CG10200 and ATZin9_CG10790 and ATZin9_CG10800 and ATZin9_CG11140 and AtCg00070 and AtCg00080 and AtCg00220 and AtCg00270 and AtCg00300 and AtCg00550 and AtCg00560 and AtCg00570 and AtCg00580 and AtCg00690 and AtCg00700 and ATZin9_1G15510 and ATZin9_1G42340 and ATZin9_1G59980 and ATZin9_1G70640 and ATZin9_2G15290 and ATZin9_2G30920 and ATZin9_3G30300 and ATZin9_4G28790 and ATZin9_5G64690. KEGG R09503.
- 2 H2O, water [chloroplast] + 4 H+, proton [chloroplast] + 4 Photon [chloroplast] + 2 Plastoquinone-9 [chloroplast] -> O2, oxygen [chloroplast] + 4 H+, proton [thylakoidLumen] + 2 Plastoquinol-9 [chloroplast]. photosystem II (EC 1.10.3.9), encoded by ATZin9_CG10200 and ATZin9_CG10550 and ATZin9_CG10930 and ATZin9_CG11200 and AtCg00070 and AtCg00080 and AtCg00220 and AtCg00270 and AtCg00300 and AtCg00550 and AtCg00560 and AtCg00570 and AtCg00580 and AtCg00690 and AtCg00700 and ATZin9_1G15510 and ATZin9_1G42340 and ATZin9_1G59980 and ATZin9_1G70640 and ATZin9_2G15290 and ATZin9_2G30920 and ATZin9_3G30300 and ATZin9_3G46220 and ATZin9_4G28790. KEGG R09503.
- 2 H2O, water [chloroplast] + 4 H+, proton [chloroplast] + 4 Photon [chloroplast] + 2 Plastoquinone-9 [chloroplast] -> O2, oxygen [chloroplast] + 4 H+, proton [thylakoidLumen] + 2 Plastoquinol-9 [chloroplast]. photosystem II (EC 1.10.3.9), encoded by ATZin9_CG10200 and ATZin9_CG10540 and ATZin9_CG10940 and ATZin9_CG11200 and AtCg00070 and AtCg00080 and AtCg00220 and AtCg00270 and AtCg00300 and AtCg00550 and AtCg00560 and AtCg00570 and AtCg00580 and AtCg00690 and AtCg00700 and ATZin9_1G15510 and ATZin9_1G42340 and ATZin9_1G59980 and ATZin9_1G70640 and ATZin9_2G15290 and ATZin9_2G30920 and ATZin9_3G30300 and ATZin9_3G46220 and ATZin9_4G28790. KEGG R09503.
- 2 H2O, water [chloroplast] + 4 H+, proton [chloroplast] + 4 Photon [chloroplast] + 2 Plastoquinone-9 [chloroplast] -> O2, oxygen [chloroplast] + 4 H+, proton [thylakoidLumen] + 2 Plastoquinol-9 [chloroplast]. photosystem II (EC 1.10.3.9), encoded by ATZin9_CG10330 and ATZin9_CG10440 and ATZin9_CG10930 and ATZin9_CG11140 and AtCg00070 and AtCg00080 and AtCg00220 and AtCg00270 and AtCg00300 and AtCg00550 and AtCg00560 and AtCg00570 and AtCg00580 and AtCg00690 and AtCg00700 and ATZin9_1G15510 and ATZin9_1G42340 and ATZin9_1G59980 and ATZin9_1G70640 and ATZin9_2G15290 and ATZin9_2G30920 and ATZin9_3G30300 and ATZin9_3G46220 and ATZin9_4G28790. KEGG R09503.
- 2 H2O, water [chloroplast] + 4 H+, proton [chloroplast] + 4 Photon [chloroplast] + 2 Plastoquinone-9 [chloroplast] -> O2, oxygen [chloroplast] + 4 H+, proton [thylakoidLumen] + 2 Plastoquinol-9 [chloroplast]. photosystem II (EC 1.10.3.9), encoded by ATZin9_CG10320 and ATZin9_CG10440 and ATZin9_CG10940 and ATZin9_CG11140 and AtCg00070 and AtCg00080 and AtCg00220 and AtCg00270 and AtCg00300 and AtCg00550 and AtCg00560 and AtCg00570 and AtCg00580 and AtCg00690 and AtCg00700 and ATZin9_1G15510 and ATZin9_1G42340 and ATZin9_1G59980 and ATZin9_1G70640 and ATZin9_2G15290 and ATZin9_2G30920 and ATZin9_3G30300 and ATZin9_3G46220 and ATZin9_4G28790. KEGG R09503.
- 2 H2O, water [chloroplast] + 4 H+, proton [chloroplast] + 4 Photon [chloroplast] + 2 Plastoquinone-9 [chloroplast] -> O2, oxygen [chloroplast] + 4 H+, proton [thylakoidLumen] + 2 Plastoquinol-9 [chloroplast]. photosystem II (EC 1.10.3.9), encoded by ATZin9_CG10330 and ATZin9_CG10440 and ATZin9_CG10860 and ATZin9_CG11200 and AtCg00070 and AtCg00080 and AtCg00220 and AtCg00270 and AtCg00300 and AtCg00550 and AtCg00560 and AtCg00570 and AtCg00580 and AtCg00690 and AtCg00700 and ATZin9_1G15510 and ATZin9_1G42340 and ATZin9_1G59980 and ATZin9_1G70640 and ATZin9_2G15290 and ATZin9_2G30920 and ATZin9_3G30300 and ATZin9_3G46220 and ATZin9_4G28790. KEGG R09503.
- 2 H2O, water [chloroplast] + 4 H+, proton [chloroplast] + 4 Photon [chloroplast] + 2 Plastoquinone-9 [chloroplast] -> O2, oxygen [chloroplast] + 4 H+, proton [thylakoidLumen] + 2 Plastoquinol-9 [chloroplast]. photosystem II (EC 1.10.3.9), encoded by ATZin9_CG10320 and ATZin9_CG10440 and ATZin9_CG10870 and ATZin9_CG11200 and AtCg00070 and AtCg00080 and AtCg00220 and AtCg00270 and AtCg00300 and AtCg00550 and AtCg00560 and AtCg00570 and AtCg00580 and AtCg00690 and AtCg00700 and ATZin9_1G15510 and ATZin9_1G42340 and ATZin9_1G59980 and ATZin9_1G70640 and ATZin9_2G15290 and ATZin9_2G30920 and ATZin9_3G30300 and ATZin9_3G46220 and ATZin9_4G28790. KEGG R09503.
- 2 H2O, water [chloroplast] + 4 H+, proton [chloroplast] + 4 Photon [chloroplast] + 2 Plastoquinone-9 [chloroplast] -> O2, oxygen [chloroplast] + 4 H+, proton [thylakoidLumen] + 2 Plastoquinol-9 [chloroplast]. photosystem II (EC 1.10.3.9), encoded by ATZin9_CG10200 and ATZin9_CG10550 and ATZin9_CG10930 and ATZin9_CG11140 and AtCg00070 and AtCg00080 and AtCg00220 and AtCg00270 and AtCg00300 and AtCg00550 and AtCg00560 and AtCg00570 and AtCg00580 and AtCg00690 and AtCg00700 and ATZin9_1G15510 and ATZin9_1G42340 and ATZin9_1G59980 and ATZin9_1G70640 and ATZin9_2G15290 and ATZin9_2G30920 and ATZin9_3G30300 and ATZin9_3G46220 and ATZin9_4G28790. KEGG R09503.
- 2 H2O, water [chloroplast] + 4 H+, proton [chloroplast] + 4 Photon [chloroplast] + 2 Plastoquinone-9 [chloroplast] -> O2, oxygen [chloroplast] + 4 H+, proton [thylakoidLumen] + 2 Plastoquinol-9 [chloroplast]. photosystem II (EC 1.10.3.9), encoded by ATZin9_CG10200 and ATZin9_CG10540 and ATZin9_CG10940 and ATZin9_CG11140 and AtCg00070 and AtCg00080 and AtCg00220 and AtCg00270 and AtCg00300 and AtCg00550 and AtCg00560 and AtCg00570 and AtCg00580 and AtCg00690 and AtCg00700 and ATZin9_1G15510 and ATZin9_1G42340 and ATZin9_1G59980 and ATZin9_1G70640 and ATZin9_2G15290 and ATZin9_2G30920 and ATZin9_3G30300 and ATZin9_3G46220 and ATZin9_4G28790. KEGG R09503.
- 2 H2O, water [chloroplast] + 4 H+, proton [chloroplast] + 4 Photon [chloroplast] + 2 Plastoquinone-9 [chloroplast] -> O2, oxygen [chloroplast] + 4 H+, proton [thylakoidLumen] + 2 Plastoquinol-9 [chloroplast]. photosystem II (EC 1.10.3.9), encoded by ATZin9_CG10200 and ATZin9_CG10550 and ATZin9_CG10860 and ATZin9_CG11200 and AtCg00070 and AtCg00080 and AtCg00220 and AtCg00270 and AtCg00300 and AtCg00550 and AtCg00560 and AtCg00570 and AtCg00580 and AtCg00690 and AtCg00700 and ATZin9_1G15510 and ATZin9_1G42340 and ATZin9_1G59980 and ATZin9_1G70640 and ATZin9_2G15290 and ATZin9_2G30920 and ATZin9_3G30300 and ATZin9_3G46220 and ATZin9_4G28790. KEGG R09503.
- 2 H2O, water [chloroplast] + 4 H+, proton [chloroplast] + 4 Photon [chloroplast] + 2 Plastoquinone-9 [chloroplast] -> O2, oxygen [chloroplast] + 4 H+, proton [thylakoidLumen] + 2 Plastoquinol-9 [chloroplast]. photosystem II (EC 1.10.3.9), encoded by ATZin9_CG10200 and ATZin9_CG10540 and ATZin9_CG10870 and ATZin9_CG11200 and AtCg00070 and AtCg00080 and AtCg00220 and AtCg00270 and AtCg00300 and AtCg00550 and AtCg00560 and AtCg00570 and AtCg00580 and AtCg00690 and AtCg00700 and ATZin9_1G15510 and ATZin9_1G42340 and ATZin9_1G59980 and ATZin9_1G70640 and ATZin9_2G15290 and ATZin9_2G30920 and ATZin9_3G30300 and ATZin9_3G46220 and ATZin9_4G28790. KEGG R09503.
- 2 H2O, water [chloroplast] + 4 H+, proton [chloroplast] + 4 Photon [chloroplast] + 2 Plastoquinone-9 [chloroplast] -> O2, oxygen [chloroplast] + 4 H+, proton [thylakoidLumen] + 2 Plastoquinol-9 [chloroplast]. photosystem II (EC 1.10.3.9), encoded by ATZin9_CG10440 and ATZin9_CG10550 and ATZin9_CG10790 and ATZin9_CG11140 and AtCg00070 and AtCg00080 and AtCg00220 and AtCg00270 and AtCg00300 and AtCg00550 and AtCg00560 and AtCg00570 and AtCg00580 and AtCg00690 and AtCg00700 and ATZin9_1G15510 and ATZin9_1G42340 and ATZin9_1G59980 and ATZin9_1G70640 and ATZin9_2G15290 and ATZin9_2G30920 and ATZin9_3G30300 and ATZin9_4G28790 and ATZin9_5G64690. KEGG R09503.
- 2 H2O, water [chloroplast] + 4 H+, proton [chloroplast] + 4 Photon [chloroplast] + 2 Plastoquinone-9 [chloroplast] -> O2, oxygen [chloroplast] + 4 H+, proton [thylakoidLumen] + 2 Plastoquinol-9 [chloroplast]. photosystem II (EC 1.10.3.9), encoded by ATZin9_CG10330 and ATZin9_CG10440 and ATZin9_CG10860 and ATZin9_CG11140 and AtCg00070 and AtCg00080 and AtCg00220 and AtCg00270 and AtCg00300 and AtCg00550 and AtCg00560 and AtCg00570 and AtCg00580 and AtCg00690 and AtCg00700 and ATZin9_1G15510 and ATZin9_1G42340 and ATZin9_1G59980 and ATZin9_1G70640 and ATZin9_2G15290 and ATZin9_2G30920 and ATZin9_3G30300 and ATZin9_3G46220 and ATZin9_4G28790. KEGG R09503.
- 2 H2O, water [chloroplast] + 4 H+, proton [chloroplast] + 4 Photon [chloroplast] + 2 Plastoquinone-9 [chloroplast] -> O2, oxygen [chloroplast] + 4 H+, proton [thylakoidLumen] + 2 Plastoquinol-9 [chloroplast]. photosystem II (EC 1.10.3.9), encoded by ATZin9_CG10320 and ATZin9_CG10440 and ATZin9_CG10870 and ATZin9_CG11140 and AtCg00070 and AtCg00080 and AtCg00220 and AtCg00270 and AtCg00300 and AtCg00550 and AtCg00560 and AtCg00570 and AtCg00580 and AtCg00690 and AtCg00700 and ATZin9_1G15510 and ATZin9_1G42340 and ATZin9_1G59980 and ATZin9_1G70640 and ATZin9_2G15290 and ATZin9_2G30920 and ATZin9_3G30300 and ATZin9_3G46220 and ATZin9_4G28790. KEGG R09503.
- 2 H2O, water [chloroplast] + 4 H+, proton [chloroplast] + 4 Photon [chloroplast] + 2 Plastoquinone-9 [chloroplast] -> O2, oxygen [chloroplast] + 4 H+, proton [thylakoidLumen] + 2 Plastoquinol-9 [chloroplast]. photosystem II (EC 1.10.3.9), encoded by ATZin9_CG10330 and ATZin9_CG10440 and ATZin9_CG10790 and ATZin9_CG11200 and AtCg00070 and AtCg00080 and AtCg00220 and AtCg00270 and AtCg00300 and AtCg00550 and AtCg00560 and AtCg00570 and AtCg00580 and AtCg00690 and AtCg00700 and ATZin9_1G15510 and ATZin9_1G42340 and ATZin9_1G59980 and ATZin9_1G70640 and ATZin9_2G15290 and ATZin9_2G30920 and ATZin9_3G30300 and ATZin9_3G46220 and ATZin9_4G28790. KEGG R09503.
- 2 H2O, water [chloroplast] + 4 H+, proton [chloroplast] + 4 Photon [chloroplast] + 2 Plastoquinone-9 [chloroplast] -> O2, oxygen [chloroplast] + 4 H+, proton [thylakoidLumen] + 2 Plastoquinol-9 [chloroplast]. photosystem II (EC 1.10.3.9), encoded by ATZin9_CG10320 and ATZin9_CG10440 and ATZin9_CG10800 and ATZin9_CG11200 and AtCg00070 and AtCg00080 and AtCg00220 and AtCg00270 and AtCg00300 and AtCg00550 and AtCg00560 and AtCg00570 and AtCg00580 and AtCg00690 and AtCg00700 and ATZin9_1G15510 and ATZin9_1G42340 and ATZin9_1G59980 and ATZin9_1G70640 and ATZin9_2G15290 and ATZin9_2G30920 and ATZin9_3G30300 and ATZin9_3G46220 and ATZin9_4G28790. KEGG R09503.
- 2 H2O, water [chloroplast] + 4 H+, proton [chloroplast] + 4 Photon [chloroplast] + 2 Plastoquinone-9 [chloroplast] -> O2, oxygen [chloroplast] + 4 H+, proton [thylakoidLumen] + 2 Plastoquinol-9 [chloroplast]. photosystem II (EC 1.10.3.9), encoded by ATZin9_CG10200 and ATZin9_CG10550 and ATZin9_CG10860 and ATZin9_CG11140 and AtCg00070 and AtCg00080 and AtCg00220 and AtCg00270 and AtCg00300 and AtCg00550 and AtCg00560 and AtCg00570 and AtCg00580 and AtCg00690 and AtCg00700 and ATZin9_1G15510 and ATZin9_1G42340 and ATZin9_1G59980 and ATZin9_1G70640 and ATZin9_2G15290 and ATZin9_2G30920 and ATZin9_3G30300 and ATZin9_3G46220 and ATZin9_4G28790. KEGG R09503.
- 2 H2O, water [chloroplast] + 4 H+, proton [chloroplast] + 4 Photon [chloroplast] + 2 Plastoquinone-9 [chloroplast] -> O2, oxygen [chloroplast] + 4 H+, proton [thylakoidLumen] + 2 Plastoquinol-9 [chloroplast]. photosystem II (EC 1.10.3.9), encoded by ATZin9_CG10200 and ATZin9_CG10540 and ATZin9_CG10870 and ATZin9_CG11140 and AtCg00070 and AtCg00080 and AtCg00220 and AtCg00270 and AtCg00300 and AtCg00550 and AtCg00560 and AtCg00570 and AtCg00580 and AtCg00690 and AtCg00700 and ATZin9_1G15510 and ATZin9_1G42340 and ATZin9_1G59980 and ATZin9_1G70640 and ATZin9_2G15290 and ATZin9_2G30920 and ATZin9_3G30300 and ATZin9_3G46220 and ATZin9_4G28790. KEGG R09503.
- 2 H2O, water [chloroplast] + 4 H+, proton [chloroplast] + 4 Photon [chloroplast] + 2 Plastoquinone-9 [chloroplast] -> O2, oxygen [chloroplast] + 4 H+, proton [thylakoidLumen] + 2 Plastoquinol-9 [chloroplast]. photosystem II (EC 1.10.3.9), encoded by ATZin9_CG10200 and ATZin9_CG10550 and ATZin9_CG10790 and ATZin9_CG11200 and AtCg00070 and AtCg00080 and AtCg00220 and AtCg00270 and AtCg00300 and AtCg00550 and AtCg00560 and AtCg00570 and AtCg00580 and AtCg00690 and AtCg00700 and ATZin9_1G15510 and ATZin9_1G42340 and ATZin9_1G59980 and ATZin9_1G70640 and ATZin9_2G15290 and ATZin9_2G30920 and ATZin9_3G30300 and ATZin9_3G46220 and ATZin9_4G28790. KEGG R09503.
- 2 H2O, water [chloroplast] + 4 H+, proton [chloroplast] + 4 Photon [chloroplast] + 2 Plastoquinone-9 [chloroplast] -> O2, oxygen [chloroplast] + 4 H+, proton [thylakoidLumen] + 2 Plastoquinol-9 [chloroplast]. photosystem II (EC 1.10.3.9), encoded by ATZin9_CG10200 and ATZin9_CG10540 and ATZin9_CG10800 and ATZin9_CG11200 and AtCg00070 and AtCg00080 and AtCg00220 and AtCg00270 and AtCg00300 and AtCg00550 and AtCg00560 and AtCg00570 and AtCg00580 and AtCg00690 and AtCg00700 and ATZin9_1G15510 and ATZin9_1G42340 and ATZin9_1G59980 and ATZin9_1G70640 and ATZin9_2G15290 and ATZin9_2G30920 and ATZin9_3G30300 and ATZin9_3G46220 and ATZin9_4G28790. KEGG R09503.
- 2 H2O, water [chloroplast] + 4 H+, proton [chloroplast] + 4 Photon [chloroplast] + 2 Plastoquinone-9 [chloroplast] -> O2, oxygen [chloroplast] + 4 H+, proton [thylakoidLumen] + 2 Plastoquinol-9 [chloroplast]. photosystem II (EC 1.10.3.9), encoded by ATZin9_CG10440 and ATZin9_CG10540 and ATZin9_CG10550 and ATZin9_CG11200 and AtCg00070 and AtCg00080 and AtCg00220 and AtCg00270 and AtCg00300 and AtCg00550 and AtCg00560 and AtCg00570 and AtCg00580 and AtCg00690 and AtCg00700 and ATZin9_1G15510 and ATZin9_1G42340 and ATZin9_1G59980 and ATZin9_1G70640 and ATZin9_2G15290 and ATZin9_2G30920 and ATZin9_3G30300 and ATZin9_3G46220 and ATZin9_4G28790. KEGG R09503.
- 2 H2O, water [chloroplast] + 4 H+, proton [chloroplast] + 4 Photon [chloroplast] + 2 Plastoquinone-9 [chloroplast] -> O2, oxygen [chloroplast] + 4 H+, proton [thylakoidLumen] + 2 Plastoquinol-9 [chloroplast]. photosystem II (EC 1.10.3.9), encoded by ATZin9_CG10330 and ATZin9_CG10440 and ATZin9_CG10790 and ATZin9_CG11140 and AtCg00070 and AtCg00080 and AtCg00220 and AtCg00270 and AtCg00300 and AtCg00550 and AtCg00560 and AtCg00570 and AtCg00580 and AtCg00690 and AtCg00700 and ATZin9_1G15510 and ATZin9_1G42340 and ATZin9_1G59980 and ATZin9_1G70640 and ATZin9_2G15290 and ATZin9_2G30920 and ATZin9_3G30300 and ATZin9_3G46220 and ATZin9_4G28790. KEGG R09503.
- 2 H2O, water [chloroplast] + 4 H+, proton [chloroplast] + 4 Photon [chloroplast] + 2 Plastoquinone-9 [chloroplast] -> O2, oxygen [chloroplast] + 4 H+, proton [thylakoidLumen] + 2 Plastoquinol-9 [chloroplast]. photosystem II (EC 1.10.3.9), encoded by ATZin9_CG10440 and ATZin9_CG10540 and ATZin9_CG10800 and ATZin9_CG11140 and AtCg00070 and AtCg00080 and AtCg00220 and AtCg00270 and AtCg00300 and AtCg00550 and AtCg00560 and AtCg00570 and AtCg00580 and AtCg00690 and AtCg00700 and ATZin9_1G15510 and ATZin9_1G42340 and ATZin9_1G59980 and ATZin9_1G70640 and ATZin9_2G15290 and ATZin9_2G30920 and ATZin9_3G30300 and ATZin9_4G28790 and ATZin9_5G64690. KEGG R09503.
- 2 H2O, water [chloroplast] + 4 H+, proton [chloroplast] + 4 Photon [chloroplast] + 2 Plastoquinone-9 [chloroplast] -> O2, oxygen [chloroplast] + 4 H+, proton [thylakoidLumen] + 2 Plastoquinol-9 [chloroplast]. photosystem II (EC 1.10.3.9), encoded by ATZin9_CG10320 and ATZin9_CG10440 and ATZin9_CG10800 and ATZin9_CG11140 and AtCg00070 and AtCg00080 and AtCg00220 and AtCg00270 and AtCg00300 and AtCg00550 and AtCg00560 and AtCg00570 and AtCg00580 and AtCg00690 and AtCg00700 and ATZin9_1G15510 and ATZin9_1G42340 and ATZin9_1G59980 and ATZin9_1G70640 and ATZin9_2G15290 and ATZin9_2G30920 and ATZin9_3G30300 and ATZin9_3G46220 and ATZin9_4G28790. KEGG R09503.
- 2 H2O, water [chloroplast] + 4 H+, proton [chloroplast] + 4 Photon [chloroplast] + 2 Plastoquinone-9 [chloroplast] -> O2, oxygen [chloroplast] + 4 H+, proton [thylakoidLumen] + 2 Plastoquinol-9 [chloroplast]. photosystem II (EC 1.10.3.9), encoded by ATZin9_CG10200 and ATZin9_CG10550 and ATZin9_CG10790 and ATZin9_CG11140 and AtCg00070 and AtCg00080 and AtCg00220 and AtCg00270 and AtCg00300 and AtCg00550 and AtCg00560 and AtCg00570 and AtCg00580 and AtCg00690 and AtCg00700 and ATZin9_1G15510 and ATZin9_1G42340 and ATZin9_1G59980 and ATZin9_1G70640 and ATZin9_2G15290 and ATZin9_2G30920 and ATZin9_3G30300 and ATZin9_3G46220 and ATZin9_4G28790. KEGG R09503.
- 2 H2O, water [chloroplast] + 4 H+, proton [chloroplast] + 4 Photon [chloroplast] + 2 Plastoquinone-9 [chloroplast] -> O2, oxygen [chloroplast] + 4 H+, proton [thylakoidLumen] + 2 Plastoquinol-9 [chloroplast]. photosystem II (EC 1.10.3.9), encoded by ATZin9_CG10200 and ATZin9_CG10540 and ATZin9_CG10800 and ATZin9_CG11140 and AtCg00070 and AtCg00080 and AtCg00220 and AtCg00270 and AtCg00300 and AtCg00550 and AtCg00560 and AtCg00570 and AtCg00580 and AtCg00690 and AtCg00700 and ATZin9_1G15510 and ATZin9_1G42340 and ATZin9_1G59980 and ATZin9_1G70640 and ATZin9_2G15290 and ATZin9_2G30920 and ATZin9_3G30300 and ATZin9_3G46220 and ATZin9_4G28790. KEGG R09503.
- 2 H2O, water [chloroplast] + 4 H+, proton [chloroplast] + 4 Photon [chloroplast] + 2 Plastoquinone-9 [chloroplast] -> O2, oxygen [chloroplast] + 4 H+, proton [thylakoidLumen] + 2 Plastoquinol-9 [chloroplast]. photosystem II (EC 1.10.3.9), encoded by ATZin9_CG10440 and ATZin9_CG10540 and ATZin9_CG10550 and ATZin9_CG11140 and AtCg00070 and AtCg00080 and AtCg00220 and AtCg00270 and AtCg00300 and AtCg00550 and AtCg00560 and AtCg00570 and AtCg00580 and AtCg00690 and AtCg00700 and ATZin9_1G15510 and ATZin9_1G42340 and ATZin9_1G59980 and ATZin9_1G70640 and ATZin9_2G15290 and ATZin9_2G30920 and ATZin9_3G30300 and ATZin9_3G46220 and ATZin9_4G28790. KEGG R09503.
- 2 H2O, water [chloroplast] + 4 H+, proton [chloroplast] + 4 Photon [chloroplast] + 2 Plastoquinone-9 [chloroplast] -> O2, oxygen [chloroplast] + 4 H+, proton [thylakoidLumen] + 2 Plastoquinol-9 [chloroplast]. photosystem II (EC 1.10.3.9), encoded by ATZin9_CG10200 and ATZin9_CG10330 and ATZin9_CG10930 and ATZin9_CG11200 and AtCg00070 and AtCg00080 and AtCg00220 and AtCg00270 and AtCg00300 and AtCg00550 and AtCg00560 and AtCg00570 and AtCg00580 and AtCg00690 and AtCg00700 and ATZin9_1G15510 and ATZin9_1G42340 and ATZin9_1G59980 and ATZin9_1G70640 and ATZin9_2G15290 and ATZin9_2G30920 and ATZin9_3G30300 and ATZin9_3G46220 and ATZin9_4G28790. KEGG R09503.